A KEGG organism pathway
Organism: Brucella suis VBI22 (Prokaryotes > Bacteria > Alphaproteobacteria > Brucella)
Derived from the reference map by orthology, which does not show that the pathway is active here.

## Reaction sequence 1 (genes listed for only part of it)
Step 1: Chorismate <=> 4-Hydroxybenzoate. Reaction R01302. No gene is listed for this step.
Step 2: 4-Hydroxybenzoate + all-trans-Polyprenyl diphosphate => 4-Hydroxy-3-polyprenylbenzoate. all-trans-Polyprenyl diphosphate + 4-Hydroxybenzoate <=> 4-Hydroxy-3-polyprenylbenzoate + Diphosphate (R05000, EC 2.5.1.39). Catalysed by 4-hydroxybenzoate polyprenyltransferase: ubiA (BSVBI22_A0416).
Step 3: 4-Hydroxy-3-polyprenylbenzoate => 2-Polyprenylphenol. 2-Polyprenylphenol + CO2 <=> 4-Hydroxy-3-polyprenylbenzoate (R04985, EC 4.1.1.98). Catalysed by 4-hydroxy-3-polyprenylbenzoate decarboxylase: ubiD (BSVBI22_B0288); flavin prenyltransferase: BSVBI22_B0289.
Step 4: 2-Polyprenylphenol => 2-Polyprenyl-6-hydroxyphenol. 2-Polyprenylphenol + Prephenate + Acceptor <=> 2-Polyprenyl-6-hydroxyphenol + Phenylpyruvate + CO2 + Reduced acceptor (R13439, EC 1.97.1.15). Catalysed by 2-(all-trans-polyprenyl)phenol 6-hydroxylase (prephenate) UbiU: BSVBI22_B0286; 2-(all-trans-polyprenyl)phenol 6-hydroxylase (prephenate) UbiV: BSVBI22_B0285.
Step 5: 2-Polyprenyl-6-hydroxyphenol => 2-Polyprenyl-6-methoxyphenol. 2-Polyprenyl-6-hydroxyphenol + S-Adenosyl-L-methionine <=> 2-Polyprenyl-6-methoxyphenol + S-Adenosyl-L-homocysteine (R08769, EC 2.1.1.222). Catalysed by 2-polyprenyl-6-hydroxyphenyl methylase / 3-demethylubiquinone-9 3-methyltransferase: ubiG (BSVBI22_A1868).
Step 6: 2-Polyprenyl-6-methoxyphenol => 2-Methoxy-6-all-trans-polyprenyl-1,4-benzoquinol. 2-Polyprenyl-6-methoxyphenol + Prephenate + Acceptor <=> 2-Methoxy-6-all-trans-polyprenyl-1,4-benzoquinol + Phenylpyruvate + CO2 + Reduced acceptor (R13440, EC 1.97.1.15). Catalysed by 2-(all-trans-polyprenyl)phenol 6-hydroxylase (prephenate) UbiU: BSVBI22_B0286; 2-(all-trans-polyprenyl)phenol 6-hydroxylase (prephenate) UbiV: BSVBI22_B0285.
Step 7: 2-Methoxy-6-all-trans-polyprenyl-1,4-benzoquinol => 5-Methoxy-2-methyl-3-(all-trans-polyprenyl)benzene-1,4-diol. S-Adenosyl-L-methionine + 2-Methoxy-6-all-trans-polyprenyl-1,4-benzoquinol <=> S-Adenosyl-L-homocysteine + 5-Methoxy-2-methyl-3-(all-trans-polyprenyl)benzene-1,4-diol (R09737, EC 2.1.1.201). Catalysed by demethylmenaquinone methyltransferase / 2-methoxy-6-polyprenyl-1,4-benzoquinol methylase: ubiE (BSVBI22_B1057).
Step 8: 5-Methoxy-2-methyl-3-(all-trans-polyprenyl)benzene-1,4-diol => 3-Demethylubiquinol. 5-Methoxy-2-methyl-3-(all-trans-polyprenyl)benzene-1,4-diol + Prephenate + Acceptor <=> 3-Demethylubiquinol + Phenylpyruvate + CO2 + Reduced acceptor (R13441, EC 1.97.1.15). Catalysed by 2-(all-trans-polyprenyl)phenol 6-hydroxylase (prephenate) UbiU: BSVBI22_B0286; 2-(all-trans-polyprenyl)phenol 6-hydroxylase (prephenate) UbiV: BSVBI22_B0285.
Step 9: 3-Demethylubiquinol => Ubiquinol. S-Adenosyl-L-methionine + 3-Demethylubiquinol <=> S-Adenosyl-L-homocysteine + Ubiquinol (R12657, EC 2.1.1.64). Catalysed by 2-polyprenyl-6-hydroxyphenyl methylase / 3-demethylubiquinone-9 3-methyltransferase: ubiG.

## Further reactions
Chorismate <=> Isochorismate (R01717, EC 5.4.4.2). Catalysed by isochorismate synthase: entC (BSVBI22_B0016).
Demethylmenaquinol => Menaquinol. Demethylmenaquinol + S-Adenosyl-L-methionine <=> Menaquinol + S-Adenosyl-L-homocysteine (R09736, EC 2.1.1.163). Catalysed by demethylmenaquinone methyltransferase / 2-methoxy-6-polyprenyl-1,4-benzoquinol methylase: ubiE.
2-Polyprenyl-6-methoxyphenol => 2-Methoxy-6-all-trans-polyprenyl-1,4-benzoquinol. 2-Polyprenyl-6-methoxyphenol + Oxygen <=> 2-Methoxy-6-all-trans-polyprenyl-1,4-benzoquinol + H2O (R12658, EC 1.14.13.-). Catalysed by 2-octaprenyl-6-methoxyphenol hydroxylase: BSVBI22_A1895, ubiH (BSVBI22_B0567).
Phylloquinone => Phylloquinol. Phylloquinone + NADH + H+ <=> Phylloquinol + NAD+ (R03816, EC 1.6.5.2). Catalysed by NAD(P)H dehydrogenase (quinone): wrbA (BSVBI22_A1045).
Menaquinone => Menaquinol. Menaquinone + H+ + NADH <=> Menaquinol + NAD+ (R02964, EC 1.6.5.2). Catalysed by NAD(P)H dehydrogenase (quinone): wrbA.
2-Polyprenyl-6-methoxyphenol + Oxygen <=> 2-Polyprenyl-6-methoxy-1,4-benzoquinone + H2O (R08773, EC 1.14.13.-). Catalysed by 2-octaprenyl-6-methoxyphenol hydroxylase: BSVBI22_A1895, ubiH.
2-Polyprenyl-6-methoxy-1,4-benzoquinone + S-Adenosyl-L-methionine <=> 2-Polyprenyl-3-methyl-6-methoxy-1,4-benzoquinone + S-Adenosyl-L-homocysteine (R08774). Catalysed by demethylmenaquinone methyltransferase / 2-methoxy-6-polyprenyl-1,4-benzoquinol methylase: ubiE.

## Other genes on the map
BSVBI22_B0287: hypothetical protein [K24843]

This pathway is Ubiquinone and other terpenoid-quinone biosynthesis - Brucella suis VBI22.
KEGG pathway bsv00130
Class: Metabolism > Metabolism of cofactors and vitamins
